One subsystem of The Consensus Genome-Scale Metabolic Model of Yeast (hongzhonglu/digital_cell_course), a genome-scale metabolic model of Saccharomyces cerevisiae S288C: 33 reactions and 23 genes.

reaction | equation | compartment | EC | gene rule | PMID
aspartate kinase | ATP + L-aspartate -> 4-phospho-L-aspartate + ADP | cytoplasm | 2.7.2.4 | HOM3 | 9315655
aspartate-semialdehyde dehydrogenase | 4-phospho-L-aspartate + H+ + NADPH -> L-aspartate 4-semialdehyde + NADP(+) + phosphate | cytoplasm | 1.2.1.11 | HOM2 | 2570346
homoserine dehydrogenase (NADH) | H+ + L-aspartate 4-semialdehyde + NADH -> L-homoserine + NAD | cytoplasm | 1.1.1.3 | HOM6 | 8500624, 11341914
homoserine kinase | ATP + L-homoserine -> ADP + H+ + O-phospho-L-homoserine | cytoplasm | 2.7.1.39 | THR1 | 8973190
threonine synthase | H2O + O-phospho-L-homoserine -> L-threonine + phosphate | cytoplasm | 4.2.3.1 | THR4 | 8082795
L-threonine deaminase | L-threonine -> 2-oxobutanoate + ammonium | cytoplasm | 4.3.1.17, 4.3.1.19 | CHA1 | 1628804
threonine aldolase | L-threonine -> acetaldehyde + L-glycine | cytoplasm | 4.1.2.48 | GLY1 | 9151955
glycine hydroxymethyltransferase | L-serine + THF <-> 5,10-methylenetetrahydrofolate + H2O + L-glycine | cytoplasm | 2.1.2.1 | SHM2 | 8852837
homoserine dehydrogenase (NADP) | H+ + L-aspartate 4-semialdehyde + NADPH -> L-homoserine + NADP(+) | cytoplasm | 1.1.1.3 | HOM6 | 8500624
L-allo-threonine dehydrogenase | L-allothreonine + NADP(+) <-> H+ + L-2-amino-3-oxobutanoate + NADPH | cytoplasm | 1.1.1.381 | ORA1 | 12535615
glycine C-acetyltransferase | CoA + L-2-amino-3-oxobutanoate -> acetyl-CoA + L-glycine | cytoplasm | - | - | 3086094
L-2-amino-3-oxobutanoate decarboxylation (spontaneous) | H+ + L-2-amino-3-oxobutanoate -> aminoacetone + CO2 | cytoplasm | - | - | -
Aminoacetone:oxygen oxidoreductase(deaminating)(flavin-containing) | aminoacetone + H2O + oxygen -> ammonium + hydrogen peroxide + methylglyoxal | cytoplasm | - | - | 3086094
L-serine dehydrogenase | L-serine + NADP(+) -> H+ + L-alpha-formylglycine + NADPH | cytoplasm | 1.1.1.381 | ORA1 | 12535615
glycine hydroxymethyltransferase | L-serine + THF <-> 5,10-methylenetetrahydrofolate + H2O + L-glycine | mitochondrion | 2.1.2.1 | SHM1 | 22672422, 8852837
glycine cleavage system | L-glycine + NAD + THF -> 5,10-methylenetetrahydrofolate + ammonium + CO2 + NADH | mitochondrion | 1.4.4.2, 1.8.1.4, 2.1.2.10 | GCV3 and GCV1 and LPD1 and GCV2 | -
glycine-cleavage complex (lipoamide) | H+ + L-glycine + lipoamide -> CO2 + S(8)-aminomethyldihydrolipoamide | mitochondrion | 1.4.4.2, 1.8.1.4, 2.1.2.10 | GCV3 and GCV1 and LPD1 and GCV2 | -
glycine-cleavage system (lipoamide) | S(8)-aminomethyldihydrolipoamide + THF -> 5,10-methylenetetrahydrofolate + ammonium + dihydrolipoamide | mitochondrion | 1.4.4.2, 1.8.1.4, 2.1.2.10 | GCV3 and GCV1 and LPD1 and GCV2 | -
glycine-cleavage complex (lipoamide) | dihydrolipoamide + NAD -> H+ + lipoamide + NADH | mitochondrion | 1.2.4.2, 1.4.4.2, 1.8.1.4, 2.1.2.10, 2.3.1.61 | (GCV3 and GCV1 and LPD1 and GCV2) or (KGD2 and LPD1 and KGD1) | -
glycine-cleavage complex (lipoylprotein) | L-glycine + lipoylprotein -> CO2 + S(8)-aminomethyldihydrolipoylprotein | mitochondrion | 1.4.4.2, 1.8.1.4, 2.1.2.10 | GCV3 and GCV1 and LPD1 and GCV2 | -
glycine-cleavage complex (lipoylprotein) | H+ + S(8)-aminomethyldihydrolipoylprotein + THF -> 5,10-methylenetetrahydrofolate + ammonium + dihydrolipoylprotein | mitochondrion | 1.4.4.2, 1.8.1.4, 2.1.2.10 | GCV3 and GCV1 and LPD1 and GCV2 | -
glycine-cleavage complex (lipoylprotein) | dihydrolipoylprotein + NAD -> H+ + lipoylprotein + NADH | mitochondrion | 1.4.4.2, 1.8.1.4, 2.1.2.10 | GCV3 and GCV1 and LPD1 and GCV2 | -
L-allo-threonine aldolase | L-allothreonine -> acetaldehyde + L-glycine | cytoplasm | 4.1.2.48 | GLY1 | 9151955
L-threonine deaminase | L-threonine -> 2-oxobutanoate + ammonium | mitochondrion | 4.3.1.19 | ILV1 | 3289762
phosphoglycerate dehydrogenase | 3-phosphonato-D-glycerate(3-) + NAD -> 3-phospho-hydroxypyruvate + H+ + NADH | cytoplasm | 1.1.1.399, 1.1.1.95 | SER3 or SER33 | 12525494
phosphoserine transaminase | 3-phospho-hydroxypyruvate + L-glutamate -> 2-oxoglutarate + 3-phospho-serine | cytoplasm | 2.6.1.52 | SER1 | 8017107
phosphoglycerate dehydrogenase | NAD + 2-hydroxyglutarate <-> 2-oxoglutarate + H+ + NADH | cytoplasm | 1.1.1.95 | SER33 or SER3 | -
phosphoserine phosphatase (L-serine) | 3-phospho-serine + H2O -> L-serine + phosphate | cytoplasm | 3.1.3.3 | SER2 | 1326413
cystathionine beta-synthase | L-homocysteine + L-serine -> H2O + L-cystathionine | cytoplasm | 4.2.1.22 | CYS4 | 10766767
L-serine deaminase | L-serine -> ammonium + pyruvate | cytoplasm | 4.3.1.17, 4.3.1.19 | CHA1 | 2194168
acid phosphatase / phosphotransferase | H2O + O-phospho-L-threonine -> L-threonine + phosphate | cytoplasm | 3.1.3.- | - | -
D-O-Phosphoserine phosphohydrolase | H2O + O-phosphonatooxy-D-serine(2-) <-> phosphate + D-Serine | cytoplasm | 3.1.3.3 | - | -
D-serine ammonia-lyase | D-Serine -> ammonium + pyruvate | cytoplasm | 4.3.1.18 | DSD1 | -

Genes: HOM3, HOM2, CYS4, GCV3, GCV1, LPD1, GCV2, SHM2, SHM1, KGD2, KGD1, HOM6, THR1, GLY1, ORA1, CHA1, ILV1, SER3, SER33, SER2, SER1, THR4, DSD1

Subsystem: Glycine, serine and threonine metabolism